A KEGG organism pathway
Organism: Billgrantia tianxiuensis (Prokaryotes > Bacteria > other Gammaproteobacteria > Billgrantia)
Derived from the reference map by orthology, which does not show that the pathway is active here.
Only part of this genome's gene assignments is listed here.

Reaction sequence 1 (genes listed for only part of it):
Step 1: Sulfate => Adenylyl sulfate. ATP + Sulfate <=> Diphosphate + Adenylyl sulfate (R00529, EC 2.7.7.4). Catalysed by bifunctional enzyme CysN/CysC: cysN (EKK97_12830); sulfate adenylyltransferase subunit 1: cysN (EKK97_16845); sulfate adenylyltransferase subunit 2: cysD (EKK97_12840), cysD (EKK97_16850).
Step 2: Adenylyl sulfate => 3'-Phosphoadenylyl sulfate. ATP + Adenylyl sulfate <=> ADP + 3'-Phosphoadenylyl sulfate (R00509, EC 2.7.1.25). Catalysed by bifunctional enzyme CysN/CysC: cysN.
Step 3: 3'-Phosphoadenylyl sulfate => Sulfite. Thioredoxin + 3'-Phosphoadenylyl sulfate <=> Thioredoxin disulfide + Sulfite + Adenosine 3',5'-bisphosphate (R02021, EC 1.8.4.8). Catalysed by phosphoadenosine phosphosulfate reductase: EKK97_16010.
Step 4: Sulfite => Hydrogen sulfide. Reaction R00858 or R00859.

Further reactions:
* Hydrogen sulfide => Sulfur. Hydrogen sulfide + 2 Ferricytochrome c <=> Sulfur + 2 Ferrocytochrome c + 2 H+ (R09499, EC 1.8.2.3). Catalysed by sulfide dehydrogenase [flavocytochrome c] flavoprotein chain: EKK97_18190; cytochrome subunit of sulfide dehydrogenase: EKK97_18185.
* Hydrogen sulfide => L-Cysteine. O-Acetyl-L-serine + Hydrogen sulfide <=> L-Cysteine + Acetate (R00897, EC 2.5.1.47). Catalysed by cysteine synthase: cysK (EKK97_09880).

This pathway is Sulfur cycle - Billgrantia tianxiuensis.
KEGG pathway htx01320
Class: Pathway map

Sulfur is one of the six most common chemical elements CHNOPS that constitute living organisms. This map shows a biogeochemical cycle of sulfur compounds and how different microorganisms are responsible for chemical transformations under different environments including atmospheric, hydrospheric and lithospheric environments. Details of chemical reactions and responsible enzymes are shown in map00920 for Sulfur metabolism. Here chemical transformations are represented by KEGG modules, including sulfur reduction from elemental sulfur to hydrogen sulfide by sulfur-reducing bacteria and archaea, sulfide oxidation from hydrogen sulfide to elemental sulfur by sulfur-oxidizing phototrophs, sulfur oxidataion from thiosulfate to sulfate by sulfur-oxidizing chemotrophs, dissimilatory sulfate reduction by sulfate-reducing bacteria and archaea, and assimilatory sulfate reduction by both prokaryotes and eukaryotes excluding animals.

Modules complete in this genome:
* Cysteine biosynthesis, serine => cysteine (M00021)
* Sulfide oxidation, sulfide => sulfur (M00985)
